# One carbon pool by folate - Mycoplasmopsis fermentans JER
KEGG pathway mfr00670
Organism: Mycoplasmopsis fermentans JER (Prokaryotes > Bacteria > Mycoplasmatota > Mycoplasmopsis)
Projected from a reference pathway through KEGG orthologs, so not all of it need apply to this organism.
Class: Metabolism > Metabolism of cofactors and vitamins

[C1-unit interconversion, prokaryotes (module M00140, partly present)]
(1) Tetrahydrofolate <=> 5,10-Methylenetetrahydrofolate. 5,10-Methylenetetrahydrofolate + Glycine + H2O <=> Tetrahydrofolate + L-Serine (R00945, EC 2.1.2.1). Catalysed by glycine hydroxymethyltransferase: glyA (MFE_01080).
(2) 5,10-Methylenetetrahydrofolate <=> 5,10-Methenyltetrahydrofolate. 5,10-Methylenetetrahydrofolate + NADP+ <=> 5,10-Methenyltetrahydrofolate + NADPH (R01220, EC 1.5.1.5). Catalysed by methylenetetrahydrofolate dehydrogenase (NADP+) / methenyltetrahydrofolate cyclohydrolase: folD (MFE_01740).
(3) 5,10-Methenyltetrahydrofolate <=> 10-Formyltetrahydrofolate. 5,10-Methenyltetrahydrofolate + H2O <=> 10-Formyltetrahydrofolate + H+ (R01655, EC 3.5.4.9). Catalysed by methylenetetrahydrofolate dehydrogenase (NADP+) / methenyltetrahydrofolate cyclohydrolase: folD.
(4) 10-Formyltetrahydrofolate <=> Tetrahydrofolate. Reaction R00943. No gene is listed for this step.

[Further reactions]
  L-Methionine => S-Adenosyl-L-methionine. Orthophosphate + Diphosphate + S-Adenosyl-L-methionine <=> ATP + L-Methionine + H2O (R00177, EC 2.5.1.6). Catalysed by S-adenosylmethionine synthetase: MFE_06480.

[Other genes on the map]
  pdhD (MFE_06870): dihydrolipoyl dehydrogenase [K00382; EC 1.8.1.4]
